Transport reactions in an organism that the file does not name (part 30 of 34)
Subsystem of ecMouseGEM (ecModels, model), a genome-scale metabolic model of an organism that the file does not name. It holds 8332 reactions and 580 genes.

- H+ [extracellular] + Tryptophanyl-Threonyl-Isoleucine [extracellular] → H+ [cytosol] + Tryptophanyl-Threonyl-Isoleucine [cytosol]. Transport of TrpThrIle, Extracellular, encoded by Slc15a1 or Slc15a2.
- H+ [cytosol] + Tryptophanyl-Threonyl-Isoleucine [cytosol] → H+ [extracellular] + Tryptophanyl-Threonyl-Isoleucine [extracellular]. Transport of TrpThrIle, Extracellular (reversible), encoded by Slc15a1 or Slc15a2.
- H+ [extracellular] + Tryptophanyl-Threonyl-Tyrosine [extracellular] → H+ [cytosol] + Tryptophanyl-Threonyl-Tyrosine [cytosol]. Transport of TrpThrtyr, Extracellular, encoded by Slc15a1 or Slc15a2.
- H+ [cytosol] + Tryptophanyl-Threonyl-Tyrosine [cytosol] → H+ [extracellular] + Tryptophanyl-Threonyl-Tyrosine [extracellular]. Transport of TrpThrtyr, Extracellular (reversible), encoded by Slc15a1 or Slc15a2.
- H+ [extracellular] + Tryptophanyl-Tyrosyl-Glutamine [extracellular] → H+ [cytosol] + Tryptophanyl-Tyrosyl-Glutamine [cytosol]. Transport of TrptyrGln, Extracellular, encoded by Slc15a1 or Slc15a2.
- H+ [cytosol] + Tryptophanyl-Tyrosyl-Glutamine [cytosol] → H+ [extracellular] + Tryptophanyl-Tyrosyl-Glutamine [extracellular]. Transport of TrptyrGln, Extracellular (reversible), encoded by Slc15a1 or Slc15a2.
- H+ [extracellular] + Tryptophanyl-Tyrosyl-Tyrosine [extracellular] → H+ [cytosol] + Tryptophanyl-Tyrosyl-Tyrosine [cytosol]. Transport of Trptyrtyr, Extracellular, encoded by Slc15a1 or Slc15a2.
- H+ [cytosol] + Tryptophanyl-Tyrosyl-Tyrosine [cytosol] → H+ [extracellular] + Tryptophanyl-Tyrosyl-Tyrosine [extracellular]. Transport of Trptyrtyr, Extracellular (reversible), encoded by Slc15a1 or Slc15a2.
- H+ [extracellular] + Tryptophanyl-Valyl-Aspartate [extracellular] → H+ [cytosol] + Tryptophanyl-Valyl-Aspartate [cytosol]. Transport of TrpValAsp, Extracellular, encoded by Slc15a1 or Slc15a2.
- H+ [cytosol] + Tryptophanyl-Valyl-Aspartate [cytosol] → H+ [extracellular] + Tryptophanyl-Valyl-Aspartate [extracellular]. Transport of TrpValAsp, Extracellular (reversible), encoded by Slc15a1 or Slc15a2.
- H+ [extracellular] + Tyrosyl-Alanine [extracellular] → H+ [cytosol] + Tyrosyl-Alanine [cytosol]. Transport of TyrAla, Extracellular, encoded by Slc15a1 or Slc15a2.
- H+ [cytosol] + Tyrosyl-Alanine [cytosol] → H+ [extracellular] + Tyrosyl-Alanine [extracellular]. Transport of TyrAla, Extracellular (reversible), encoded by Slc15a1 or Slc15a2.
- H+ [extracellular] + Tyrosyl-Alaninyl-Phenylalanine [extracellular] → H+ [cytosol] + Tyrosyl-Alaninyl-Phenylalanine [cytosol]. Transport of TyrAlaPhe, Extracellular, encoded by Slc15a1 or Slc15a2.
- H+ [cytosol] + Tyrosyl-Alaninyl-Phenylalanine [cytosol] → H+ [extracellular] + Tyrosyl-Alaninyl-Phenylalanine [extracellular]. Transport of TyrAlaPhe, Extracellular (reversible), encoded by Slc15a1 or Slc15a2.
- H+ [extracellular] + Tyrosyl-Arginyl-Glutamate [extracellular] → H+ [cytosol] + Tyrosyl-Arginyl-Glutamate [cytosol]. Transport of TyrArgGlu, Extracellular, encoded by Slc15a1 or Slc15a2.
- H+ [cytosol] + Tyrosyl-Arginyl-Glutamate [cytosol] → H+ [extracellular] + Tyrosyl-Arginyl-Glutamate [extracellular]. Transport of TyrArgGlu, Extracellular (reversible), encoded by Slc15a1 or Slc15a2.
- H+ [extracellular] + Tyrosyl-Arginyl-Serine [extracellular] → H+ [cytosol] + Tyrosyl-Arginyl-Serine [cytosol]. Transport of TyrArgSer, Extracellular, encoded by Slc15a1 or Slc15a2.
- H+ [cytosol] + Tyrosyl-Arginyl-Serine [cytosol] → H+ [extracellular] + Tyrosyl-Arginyl-Serine [extracellular]. Transport of TyrArgSer, Extracellular (reversible), encoded by Slc15a1 or Slc15a2.
- H+ [extracellular] + Tyrosyl-Aspartyl-Arginine [extracellular] → H+ [cytosol] + Tyrosyl-Aspartyl-Arginine [cytosol]. Transport of TyrAspArg, Extracellular, encoded by Slc15a1 or Slc15a2.
- H+ [cytosol] + Tyrosyl-Aspartyl-Arginine [cytosol] → H+ [extracellular] + Tyrosyl-Aspartyl-Arginine [extracellular]. Transport of TyrAspArg, Extracellular (reversible), encoded by Slc15a1 or Slc15a2.
- H+ [extracellular] + Tyrosyl-Cysteinyl-Glycine [extracellular] → H+ [cytosol] + Tyrosyl-Cysteinyl-Glycine [cytosol]. Transport of TyrCysGly, Extracellular, encoded by Slc15a1 or Slc15a2.
- H+ [cytosol] + Tyrosyl-Cysteinyl-Glycine [cytosol] → H+ [extracellular] + Tyrosyl-Cysteinyl-Glycine [extracellular]. Transport of TyrCysGly, Extracellular (reversible), encoded by Slc15a1 or Slc15a2.
- H+ [extracellular] + Tyrosyl-Cysteinyl-Threonine [extracellular] → H+ [cytosol] + Tyrosyl-Cysteinyl-Threonine [cytosol]. Transport of TyrCysThr, Extracellular, encoded by Slc15a1 or Slc15a2.
- H+ [cytosol] + Tyrosyl-Cysteinyl-Threonine [cytosol] → H+ [extracellular] + Tyrosyl-Cysteinyl-Threonine [extracellular]. Transport of TyrCysThr, Extracellular (reversible), encoded by Slc15a1 or Slc15a2.
- H+ [extracellular] + Tyrosyl-Glutamate [extracellular] → H+ [cytosol] + Tyrosyl-Glutamate [cytosol]. Transport of TyrGlu, Extracellular, encoded by Slc15a1 or Slc15a2.
- H+ [cytosol] + Tyrosyl-Glutamate [cytosol] → H+ [extracellular] + Tyrosyl-Glutamate [extracellular]. Transport of TyrGlu, Extracellular (reversible), encoded by Slc15a1 or Slc15a2.
- H+ [extracellular] + Tyrosyl-Leucyl-Arginine [extracellular] → H+ [cytosol] + Tyrosyl-Leucyl-Arginine [cytosol]. Transport of TyrLeuArg, Extracellular, encoded by Slc15a1 or Slc15a2.
- H+ [cytosol] + Tyrosyl-Leucyl-Arginine [cytosol] → H+ [extracellular] + Tyrosyl-Leucyl-Arginine [extracellular]. Transport of TyrLeuArg, Extracellular (reversible), encoded by Slc15a1 or Slc15a2.
- H+ [extracellular] + Tyrosyl-Phenylalanyl-Tyrosine [extracellular] → H+ [cytosol] + Tyrosyl-Phenylalanyl-Tyrosine [cytosol]. Transport of TyrPhetyr, Extracellular, encoded by Slc15a1 or Slc15a2.
- H+ [cytosol] + Tyrosyl-Phenylalanyl-Tyrosine [cytosol] → H+ [extracellular] + Tyrosyl-Phenylalanyl-Tyrosine [extracellular]. Transport of TyrPhetyr, Extracellular (reversible), encoded by Slc15a1 or Slc15a2.
- H+ [extracellular] + Tyrosyl-Threonine [extracellular] → H+ [cytosol] + Tyrosyl-Threonine [cytosol]. Transport of TyrThr, Extracellular, encoded by Slc15a1 or Slc15a2.
- H+ [cytosol] + Tyrosyl-Threonine [cytosol] → H+ [extracellular] + Tyrosyl-Threonine [extracellular]. Transport of TyrThr, Extracellular (reversible), encoded by Slc15a1 or Slc15a2.
- H+ [extracellular] + Tyrosyl-Tryptophanyl-Phenylalanine [extracellular] → H+ [cytosol] + Tyrosyl-Tryptophanyl-Phenylalanine [cytosol]. Transport of TyrTrpPhe, Extracellular, encoded by Slc15a1 or Slc15a2.
- H+ [cytosol] + Tyrosyl-Tryptophanyl-Phenylalanine [cytosol] → H+ [extracellular] + Tyrosyl-Tryptophanyl-Phenylalanine [extracellular]. Transport of TyrTrpPhe, Extracellular (reversible), encoded by Slc15a1 or Slc15a2.
- H+ [extracellular] + Tyrosyl-Tyrosine [extracellular] → H+ [cytosol] + Tyrosyl-Tyrosine [cytosol]. Transport of Tyrtyr, Extracellular, encoded by Slc15a1 or Slc15a2.
- H+ [cytosol] + Tyrosyl-Tyrosine [cytosol] → H+ [extracellular] + Tyrosyl-Tyrosine [extracellular]. Transport of Tyrtyr, Extracellular (reversible), encoded by Slc15a1 or Slc15a2.
- H+ [extracellular] + Tyrosyl-Valyl-Methionine [extracellular] → H+ [cytosol] + Tyrosyl-Valyl-Methionine [cytosol]. Transport of TyrValMet, Extracellular, encoded by Slc15a1 or Slc15a2.
- H+ [cytosol] + Tyrosyl-Valyl-Methionine [cytosol] → H+ [extracellular] + Tyrosyl-Valyl-Methionine [extracellular]. Transport of TyrValMet, Extracellular (reversible), encoded by Slc15a1 or Slc15a2.
- H+ [extracellular] + Valyl-Arginyl-Glycine [extracellular] → H+ [cytosol] + Valyl-Arginyl-Glycine [cytosol]. Transport of ValArgGly, Extracellular, encoded by Slc15a1 or Slc15a2.
- H+ [cytosol] + Valyl-Arginyl-Glycine [cytosol] → H+ [extracellular] + Valyl-Arginyl-Glycine [extracellular]. Transport of ValArgGly, Extracellular (reversible), encoded by Slc15a1 or Slc15a2.
- H+ [extracellular] + Valyl-Histidyl-Asparagine [extracellular] → H+ [cytosol] + Valyl-Histidyl-Asparagine [cytosol]. Transport of ValHisAsn, Extracellular, encoded by Slc15a1 or Slc15a2.
- H+ [cytosol] + Valyl-Histidyl-Asparagine [cytosol] → H+ [extracellular] + Valyl-Histidyl-Asparagine [extracellular]. Transport of ValHisAsn, Extracellular (reversible), encoded by Slc15a1 or Slc15a2.
- H+ [extracellular] + Valyl-Leucyl-Phenylalanine [extracellular] → H+ [cytosol] + Valyl-Leucyl-Phenylalanine [cytosol]. Transport of ValLeuPhe, Extracellular, encoded by Slc15a1 or Slc15a2.
- H+ [cytosol] + Valyl-Leucyl-Phenylalanine [cytosol] → H+ [extracellular] + Valyl-Leucyl-Phenylalanine [extracellular]. Transport of ValLeuPhe, Extracellular (reversible), encoded by Slc15a1 or Slc15a2.
- H+ [extracellular] + Valyl-Lysyl-Tyrosine [extracellular] → H+ [cytosol] + Valyl-Lysyl-Tyrosine [cytosol]. Transport of ValLystyr, Extracellular, encoded by Slc15a1 or Slc15a2.
- H+ [cytosol] + Valyl-Lysyl-Tyrosine [cytosol] → H+ [extracellular] + Valyl-Lysyl-Tyrosine [extracellular]. Transport of ValLystyr, Extracellular (reversible), encoded by Slc15a1 or Slc15a2.
- H+ [extracellular] + Valyl-Phenylalanyl-Arginine [extracellular] → H+ [cytosol] + Valyl-Phenylalanyl-Arginine [cytosol]. Transport of ValPheArg, Extracellular, encoded by Slc15a1 or Slc15a2.
- H+ [cytosol] + Valyl-Phenylalanyl-Arginine [cytosol] → H+ [extracellular] + Valyl-Phenylalanyl-Arginine [extracellular]. Transport of ValPheArg, Extracellular (reversible), encoded by Slc15a1 or Slc15a2.
- H+ [extracellular] + Valyl-Prolyl-Tryptophan [extracellular] → H+ [cytosol] + Valyl-Prolyl-Tryptophan [cytosol]. Transport of ValProTrp, Extracellular, encoded by Slc15a1 or Slc15a2.
- H+ [cytosol] + Valyl-Prolyl-Tryptophan [cytosol] → H+ [extracellular] + Valyl-Prolyl-Tryptophan [extracellular]. Transport of ValProTrp, Extracellular (reversible), encoded by Slc15a1 or Slc15a2.
- H+ [extracellular] + Valyl-Seryl-Arginine [extracellular] → H+ [cytosol] + Valyl-Seryl-Arginine [cytosol]. Transport of ValSerArg, Extracellular, encoded by Slc15a1 or Slc15a2.
- H+ [cytosol] + Valyl-Seryl-Arginine [cytosol] → H+ [extracellular] + Valyl-Seryl-Arginine [extracellular]. Transport of ValSerArg, Extracellular (reversible), encoded by Slc15a1 or Slc15a2.
- H+ [extracellular] + Valyl-Tryptophanyl-Phenylalanine [extracellular] → H+ [cytosol] + Valyl-Tryptophanyl-Phenylalanine [cytosol]. Transport of ValTrpPhe, Extracellular, encoded by Slc15a1 or Slc15a2.
- H+ [cytosol] + Valyl-Tryptophanyl-Phenylalanine [cytosol] → H+ [extracellular] + Valyl-Tryptophanyl-Phenylalanine [extracellular]. Transport of ValTrpPhe, Extracellular (reversible), encoded by Slc15a1 or Slc15a2.
- H+ [extracellular] + Valyl-Tryptophanyl-Valine [extracellular] → H+ [cytosol] + Valyl-Tryptophanyl-Valine [cytosol]. Transport of ValTrpVal, Extracellular, encoded by Slc15a1 or Slc15a2.
- H+ [cytosol] + Valyl-Tryptophanyl-Valine [cytosol] → H+ [extracellular] + Valyl-Tryptophanyl-Valine [extracellular]. Transport of ValTrpVal, Extracellular (reversible), encoded by Slc15a1 or Slc15a2.
- H+ [extracellular] + Valyl-Valine [extracellular] → H+ [cytosol] + Valyl-Valine [cytosol]. Transport of ValVal, Extracellular, encoded by Slc15a1 or Slc15a2.
- H+ [cytosol] + Valyl-Valine [cytosol] → H+ [extracellular] + Valyl-Valine [extracellular]. Transport of ValVal, Extracellular (reversible), encoded by Slc15a1 or Slc15a2.
- H+ [extracellular] + Tryptophanyl-Glycyl-Aspartate [extracellular] → H+ [cytosol] + Tryptophanyl-Glycyl-Aspartate [cytosol]. Transport of TrpGlyAsp, Extracellular, encoded by Slc15a1 or Slc15a2.
- H+ [cytosol] + Tryptophanyl-Glycyl-Aspartate [cytosol] → H+ [extracellular] + Tryptophanyl-Glycyl-Aspartate [extracellular]. Transport of TrpGlyAsp, Extracellular (reversible), encoded by Slc15a1 or Slc15a2.
- 2-Palmitoylglycerophosphocholine [extracellular] → 2-Palmitoylglycerophosphocholine [cytosol]. Transport of 2-Palmitoylglycerophosphocholine, no gene assigned.
- 2-Palmitoylglycerophosphocholine [cytosol] → 2-Palmitoylglycerophosphocholine [extracellular]. Transport of 2-Palmitoylglycerophosphocholine (reversible), no gene assigned.
- 1-Gamma-Linolenoyl-Cholesterol, Cholesterol-Ester (18:3, Delta 6, 9, 12) [extracellular] → 1-Gamma-Linolenoyl-Cholesterol, Cholesterol-Ester (18:3, Delta 6, 9, 12) [cytosol]. Transport of 1-Gamma-Linolenoyl-Cholesterol, Cholesterol-Ester (18:3, Delta 6, 9, 12), no gene assigned.
- 1-Gamma-Linolenoyl-Cholesterol, Cholesterol-Ester (18:3, Delta 6, 9, 12) [cytosol] → 1-Gamma-Linolenoyl-Cholesterol, Cholesterol-Ester (18:3, Delta 6, 9, 12) [lysosome]. Intracellular Transport of 1-Gamma-Linolenoyl-Cholesterol, Cholesterol-Ester (18:3, Delta 6, 9, 12), no gene assigned.
- 1-Gamma-Linolenoyl-Cholesterol, Cholesterol-Ester (18:3, Delta 6, 9, 12) [lysosome] → 1-Gamma-Linolenoyl-Cholesterol, Cholesterol-Ester (18:3, Delta 6, 9, 12) [cytosol]. Intracellular Transport of 1-Gamma-Linolenoyl-Cholesterol, Cholesterol-Ester (18:3, Delta 6, 9, 12) (reversible), no gene assigned.
- 1-Gamma-Linolenoyl-Cholesterol, Cholesterol-Ester (18:3, Delta 6, 9, 12) [cytosol] → 1-Gamma-Linolenoyl-Cholesterol, Cholesterol-Ester (18:3, Delta 6, 9, 12) [extracellular]. Transport of 1-Gamma-Linolenoyl-Cholesterol, Cholesterol-Ester (18:3, Delta 6, 9, 12) (reversible), no gene assigned.
- 1-Linoleoyl-Cholesterol, Cholesterol-Ester (18:2, Delta 9, 12) [extracellular] → 1-Linoleoyl-Cholesterol, Cholesterol-Ester (18:2, Delta 9, 12) [cytosol]. Transport of 1-Gamma-Linolenoyl-Cholesterol, Cholesterol-Ester (18:2, Delta 9, 12), no gene assigned.
- 1-Linoleoyl-Cholesterol, Cholesterol-Ester (18:2, Delta 9, 12) [cytosol] → 1-Linoleoyl-Cholesterol, Cholesterol-Ester (18:2, Delta 9, 12) [lysosome]. Intracellular Transport of 1-Linoleoyl-Cholesterol, Cholesterol-Ester (18:2, Delta 9, 12), no gene assigned.
- 1-Linoleoyl-Cholesterol, Cholesterol-Ester (18:2, Delta 9, 12) [lysosome] → 1-Linoleoyl-Cholesterol, Cholesterol-Ester (18:2, Delta 9, 12) [cytosol]. Intracellular Transport of 1-Linoleoyl-Cholesterol, Cholesterol-Ester (18:2, Delta 9, 12) (reversible), no gene assigned.
- 1-Linoleoyl-Cholesterol, Cholesterol-Ester (18:2, Delta 9, 12) [cytosol] → 1-Linoleoyl-Cholesterol, Cholesterol-Ester (18:2, Delta 9, 12) [extracellular]. Transport of 1-Gamma-Linolenoyl-Cholesterol, Cholesterol-Ester (18:2, Delta 9, 12) (reversible), no gene assigned.
- 1-Vaccenoyl-Cholesterol, Cholesterol-Ester (18:1, Delta 11) [extracellular] → 1-Vaccenoyl-Cholesterol, Cholesterol-Ester (18:1, Delta 11) [cytosol]. Transport of 1-Vaccenoyl-Cholesterol, Cholesterol-Ester (18:1, Delta 11), no gene assigned.
- 1-Vaccenoyl-Cholesterol, Cholesterol-Ester (18:1, Delta 11) [cytosol] → 1-Vaccenoyl-Cholesterol, Cholesterol-Ester (18:1, Delta 11) [lysosome]. Intracellular Transport of 1-Vaccenoyl-Cholesterol, Cholesterol-Ester (18:1, Delta 11), no gene assigned.
- 1-Vaccenoyl-Cholesterol, Cholesterol-Ester (18:1, Delta 11) [lysosome] → 1-Vaccenoyl-Cholesterol, Cholesterol-Ester (18:1, Delta 11) [cytosol]. Intracellular Transport of 1-Vaccenoyl-Cholesterol, Cholesterol-Ester (18:1, Delta 11) (reversible), no gene assigned.
- 1-Vaccenoyl-Cholesterol, Cholesterol-Ester (18:1, Delta 11) [cytosol] → 1-Vaccenoyl-Cholesterol, Cholesterol-Ester (18:1, Delta 11) [extracellular]. Transport of 1-Vaccenoyl-Cholesterol, Cholesterol-Ester (18:1, Delta 11) (reversible), no gene assigned.
- 1-Timnodnoyl-Cholesterol, Cholesterol-Ester (20:5, Delta 5,8,11,14,17) [extracellular] → 1-Timnodnoyl-Cholesterol, Cholesterol-Ester (20:5, Delta 5,8,11,14,17) [cytosol]. Transport of 1-Timnodnoyl-Cholesterol, Cholesterol-Ester (20:5, Delta 5, 8, 11, 14, 17), no gene assigned.
- 1-Timnodnoyl-Cholesterol, Cholesterol-Ester (20:5, Delta 5,8,11,14,17) [cytosol] → 1-Timnodnoyl-Cholesterol, Cholesterol-Ester (20:5, Delta 5,8,11,14,17) [lysosome]. Intracellular Transport of 1-Timnodnoyl-Cholesterol, Cholesterol-Ester (20:5, Delta 5, 8, 11, 14, 17), no gene assigned.
- 1-Timnodnoyl-Cholesterol, Cholesterol-Ester (20:5, Delta 5,8,11,14,17) [lysosome] → 1-Timnodnoyl-Cholesterol, Cholesterol-Ester (20:5, Delta 5,8,11,14,17) [cytosol]. Intracellular Transport of 1-Timnodnoyl-Cholesterol, Cholesterol-Ester (20:5, Delta 5, 8, 11, 14, 17) (reversible), no gene assigned.
- 1-Timnodnoyl-Cholesterol, Cholesterol-Ester (20:5, Delta 5,8,11,14,17) [cytosol] → 1-Timnodnoyl-Cholesterol, Cholesterol-Ester (20:5, Delta 5,8,11,14,17) [extracellular]. Transport of 1-Timnodnoyl-Cholesterol, Cholesterol-Ester (20:5, Delta 5, 8, 11, 14, 17) (reversible), no gene assigned.
- Cholesteryl Arachidonate, Cholesterol-Ester (20:4, Delta 5,8,11,14) [extracellular] → Cholesteryl Arachidonate, Cholesterol-Ester (20:4, Delta 5,8,11,14) [cytosol]. Transport of Cholesteryl Arachidonate, Cholesterol-Ester (20:4, Delta 5, 8, 11, 14), no gene assigned.
- Cholesteryl Arachidonate, Cholesterol-Ester (20:4, Delta 5,8,11,14) [cytosol] → Cholesteryl Arachidonate, Cholesterol-Ester (20:4, Delta 5,8,11,14) [lysosome]. Intracellular Transport of Cholesteryl Arachidonate, Cholesterol-Ester (20:4, Delta 5, 8, 11, 14), no gene assigned.
- Cholesteryl Arachidonate, Cholesterol-Ester (20:4, Delta 5,8,11,14) [lysosome] → Cholesteryl Arachidonate, Cholesterol-Ester (20:4, Delta 5,8,11,14) [cytosol]. Intracellular Transport of Cholesteryl Arachidonate, Cholesterol-Ester (20:4, Delta 5, 8, 11, 14) (reversible), no gene assigned.
- Cholesteryl Arachidonate, Cholesterol-Ester (20:4, Delta 5,8,11,14) [cytosol] → Cholesteryl Arachidonate, Cholesterol-Ester (20:4, Delta 5,8,11,14) [extracellular]. Transport of Cholesteryl Arachidonate, Cholesterol-Ester (20:4, Delta 5, 8, 11, 14) (reversible), no gene assigned.
- Cholesteryl Docosahexanoate, Cholesterol-Ester (22:6, Delta 4,7,10,13,16,19) [extracellular] → Cholesteryl Docosahexanoate, Cholesterol-Ester (22:6, Delta 4,7,10,13,16,19) [cytosol]. Transport of Cholesteryl Docosahexanoate, Cholesterol-Ester (22:6, Delta 4, 7, 10, 13, 16, 19), no gene assigned.
- Cholesteryl Docosahexanoate, Cholesterol-Ester (22:6, Delta 4,7,10,13,16,19) [cytosol] → Cholesteryl Docosahexanoate, Cholesterol-Ester (22:6, Delta 4,7,10,13,16,19) [lysosome]. Intracellular Transport of Cholesteryl Docosahexanoate, Cholesterol-Ester (22:6, Delta 4, 7, 10, 13, 16, 19), no gene assigned.
- Cholesteryl Docosahexanoate, Cholesterol-Ester (22:6, Delta 4,7,10,13,16,19) [lysosome] → Cholesteryl Docosahexanoate, Cholesterol-Ester (22:6, Delta 4,7,10,13,16,19) [cytosol]. Intracellular Transport of Cholesteryl Docosahexanoate, Cholesterol-Ester (22:6, Delta 4, 7, 10, 13, 16, 19) (reversible), no gene assigned.
- Cholesteryl Docosahexanoate, Cholesterol-Ester (22:6, Delta 4,7,10,13,16,19) [cytosol] → Cholesteryl Docosahexanoate, Cholesterol-Ester (22:6, Delta 4,7,10,13,16,19) [extracellular]. Transport of Cholesteryl Docosahexanoate, Cholesterol-Ester (22:6, Delta 4, 7, 10, 13, 16, 19) (reversible), no gene assigned.
- 1-Docosatetraenoyglycerophosphoethanolamine (22:4, Delta 7, 10, 13, 16) [extracellular] → 1-Docosatetraenoyglycerophosphoethanolamine (22:4, Delta 7, 10, 13, 16) [cytosol]. Transport of 1-Docosatetraenoyglycerophosphoethanolamine (22:4, Delta 7, 10, 13, 16), no gene assigned.
- 1-Docosatetraenoyglycerophosphoethanolamine (22:4, Delta 7, 10, 13, 16) [cytosol] → 1-Docosatetraenoyglycerophosphoethanolamine (22:4, Delta 7, 10, 13, 16) [extracellular]. Transport of 1-Docosatetraenoyglycerophosphoethanolamine (22:4, Delta 7, 10, 13, 16) (reversible), no gene assigned.
- Lysopc A C26:1 (Delta 5) [extracellular] → Lysopc A C26:1 (Delta 5) [cytosol]. Transport of Lysopc A C26:1 (Delta 5), no gene assigned.
- Lysopc A C26:1 (Delta 5) [cytosol] → Lysopc A C26:1 (Delta 5) [extracellular]. Transport of Lysopc A C26:1 (Delta 5) (reversible), no gene assigned.
- Lysopc A C28:1 (Delta 5) [extracellular] → Lysopc A C28:1 (Delta 5) [cytosol]. Transport of Lysopc A C28:1 (Delta 5), no gene assigned.
- Lysopc A C28:1 (Delta 5) [cytosol] → Lysopc A C28:1 (Delta 5) [extracellular]. Transport of Lysopc A C28:1 (Delta 5) (reversible), no gene assigned.
- Lysopc A C28:0 [extracellular] → Lysopc A C28:0 [cytosol]. Transport of Lysopc A C28:0, no gene assigned.
- Lysopc A C28:0 [cytosol] → Lysopc A C28:0 [extracellular]. Transport of Lysopc A C28:0 (reversible), no gene assigned.
- 3-Hydroxy Butyryl Carnitine [extracellular] → 3-Hydroxy Butyryl Carnitine [cytosol]. Transport of 3-Hydroxy Butyryl Carnitine, no gene assigned.
- 3-Hydroxy Butyryl Carnitine [cytosol] → 3-Hydroxy Butyryl Carnitine [extracellular]. Transport of 3-Hydroxy Butyryl Carnitine (reversible), no gene assigned.
- 3-Hydroxydodecanoylcarnitine [extracellular] → 3-Hydroxydodecanoylcarnitine [cytosol]. Transport of 3-Hydroxydodecanoylcarnitine, no gene assigned.
- 3-Hydroxydodecanoylcarnitine [cytosol] → 3-Hydroxydodecanoylcarnitine [extracellular]. Transport of 3-Hydroxydodecanoylcarnitine (reversible), no gene assigned.
- 3-Hydroxydecanoylcarnitine [extracellular] → 3-Hydroxydecanoylcarnitine [cytosol]. Transport of 3-Hydroxydecanoylcarnitine, no gene assigned.
- 3-Hydroxydecanoylcarnitine [cytosol] → 3-Hydroxydecanoylcarnitine [extracellular]. Transport of 3-Hydroxydecanoylcarnitine (reversible), no gene assigned.
- 3-Hydroxyhexadecenoylcarnitine [extracellular] → 3-Hydroxyhexadecenoylcarnitine [cytosol]. Transport of 3-Hydroxyhexadecenoylcarnitine, no gene assigned.
- 3-Hydroxyhexadecenoylcarnitine [cytosol] → 3-Hydroxyhexadecenoylcarnitine [extracellular]. Transport of 3-Hydroxyhexadecenoylcarnitine (reversible), no gene assigned.
- 3-Hydroxyhexadecanoylcarnitine [extracellular] → 3-Hydroxyhexadecanoylcarnitine [cytosol]. Transport of 3-Hydroxyhexadecanoylcarnitine, no gene assigned.
- 3-Hydroxyhexadecanoylcarnitine [cytosol] → 3-Hydroxyhexadecanoylcarnitine [extracellular]. Transport of 3-Hydroxyhexadecanoylcarnitine (reversible), no gene assigned.
- 3-Hydroxy-Isovaleryl Carnitine [extracellular] → 3-Hydroxy-Isovaleryl Carnitine [cytosol]. Transport of 3-Hydroxy-Isovaleryl Carnitine, no gene assigned.
- 3-Hydroxy-Isovaleryl Carnitine [cytosol] → 3-Hydroxy-Isovaleryl Carnitine [extracellular]. Transport of 3-Hydroxy-Isovaleryl Carnitine (reversible), no gene assigned.
- 3-Hydroxyoctadecadienoylcarnitine [extracellular] → 3-Hydroxyoctadecadienoylcarnitine [cytosol]. Transport of 3-Hydroxyoctadecadienoylcarnitine, no gene assigned.
- 3-Hydroxyoctadecadienoylcarnitine [cytosol] → 3-Hydroxyoctadecadienoylcarnitine [extracellular]. Transport of 3-Hydroxyoctadecadienoylcarnitine (reversible), no gene assigned.
- 3-Hydroxyoctadecanoyl Carnitine [extracellular] → 3-Hydroxyoctadecanoyl Carnitine [cytosol]. Transport of 3-Hydroxyoctadecanoyl Carnitine, no gene assigned.
- 3-Hydroxyoctadecanoyl Carnitine [cytosol] → 3-Hydroxyoctadecanoyl Carnitine [extracellular]. Transport of 3-Hydroxyoctadecanoyl Carnitine (reversible), no gene assigned.
- 3-Hydroxy-Octadecenoyl Carnitine [extracellular] → 3-Hydroxy-Octadecenoyl Carnitine [cytosol]. Transport of 3-Hydroxy-Octadecenoyl Carnitine, no gene assigned.
- 3-Hydroxy-Octadecenoyl Carnitine [cytosol] → 3-Hydroxy-Octadecenoyl Carnitine [extracellular]. Transport of 3-Hydroxy-Octadecenoyl Carnitine (reversible), no gene assigned.
- 3-Hydroxy-Tetradecanoyl Carnitine [extracellular] → 3-Hydroxy-Tetradecanoyl Carnitine [cytosol]. Transport of 3-Hydroxy-Tetradecanoyl Carnitine, no gene assigned.
- 3-Hydroxy-Tetradecanoyl Carnitine [cytosol] → 3-Hydroxy-Tetradecanoyl Carnitine [extracellular]. Transport of 3-Hydroxy-Tetradecanoyl Carnitine (reversible), no gene assigned.
- 3-Hydroxy Tetradecenoyl-7-Carnitine [extracellular] → 3-Hydroxy Tetradecenoyl-7-Carnitine [cytosol]. Transport of 3-Hydroxy Tetradecenoyl-7-Carnitine, no gene assigned.
- 3-Hydroxy Tetradecenoyl-7-Carnitine [cytosol] → 3-Hydroxy Tetradecenoyl-7-Carnitine [extracellular]. Transport of 3-Hydroxy Tetradecenoyl-7-Carnitine (reversible), no gene assigned.
- 3-Hydroxy Trans7,10-Hexadecadienoyl Carnitine [extracellular] → 3-Hydroxy Trans7,10-Hexadecadienoyl Carnitine [cytosol]. Transport of 3-Hydroxy Trans7, 10-Hexadecadienoyl Carnitine, no gene assigned.
- 3-Hydroxy Trans7,10-Hexadecadienoyl Carnitine [cytosol] → 3-Hydroxy Trans7,10-Hexadecadienoyl Carnitine [extracellular]. Transport of 3-Hydroxy Trans7, 10-Hexadecadienoyl Carnitine (reversible), no gene assigned.
- 3-Hydroxy Trans5,8Tetradecadienoyl Carnitine [extracellular] → 3-Hydroxy Trans5,8Tetradecadienoyl Carnitine [cytosol]. Transport of 3-Hydroxy Trans5, 8Tetradecadienoyl Carnitine, no gene assigned.
- 3-Hydroxy Trans5,8Tetradecadienoyl Carnitine [cytosol] → 3-Hydroxy Trans5,8Tetradecadienoyl Carnitine [extracellular]. Transport of 3-Hydroxy Trans5, 8Tetradecadienoyl Carnitine (reversible), no gene assigned.
- Decenoyl Carnitine [extracellular] → Decenoyl Carnitine [cytosol]. Transport of Decenoyl Carnitine, no gene assigned.
- Decenoyl Carnitine [cytosol] → Decenoyl Carnitine [extracellular]. Transport of Decenoyl Carnitine (reversible), no gene assigned.
- Decanoyl Carnitine [extracellular] → Decanoyl Carnitine [cytosol]. Transport of Decanoyl Carnitine, no gene assigned.
- Decanoyl Carnitine [cytosol] → Decanoyl Carnitine [extracellular]. Transport of Decanoyl Carnitine (reversible), no gene assigned.
- Sebacoyl Carnitine [extracellular] → Sebacoyl Carnitine [cytosol]. Transport of Sebacoyl Carnitine, no gene assigned.
- Sebacoyl Carnitine [cytosol] → Sebacoyl Carnitine [extracellular]. Transport of Sebacoyl Carnitine (reversible), no gene assigned.
- Dodecanedioyl Carnitine [extracellular] → Dodecanedioyl Carnitine [cytosol]. Transport of Dodecanedioyl Carnitine, no gene assigned.
- Dodecanedioyl Carnitine [cytosol] → Dodecanedioyl Carnitine [extracellular]. Transport of Dodecanedioyl Carnitine (reversible), no gene assigned.
- Hexadecanedioic Acid Mono-L-Carnitine Ester [extracellular] → Hexadecanedioic Acid Mono-L-Carnitine Ester [cytosol]. Transport of Hexadecanedioic Acid Mono-L-Carnitine Ester, no gene assigned.
- Hexadecanedioic Acid Mono-L-Carnitine Ester [cytosol] → Hexadecanedioic Acid Mono-L-Carnitine Ester [extracellular]. Transport of Hexadecanedioic Acid Mono-L-Carnitine Ester (reversible), no gene assigned.
- Malonyl Carnitine [extracellular] → Malonyl Carnitine [cytosol]. Transport of Malonyl Carnitine, no gene assigned.
- Malonyl Carnitine [cytosol] → Malonyl Carnitine [extracellular]. Transport of Malonyl Carnitine (reversible), no gene assigned.
- Succinyl Carnitine [extracellular] → Succinyl Carnitine [cytosol]. Transport of Succinyl Carnitine, no gene assigned.
- Succinyl Carnitine [cytosol] → Succinyl Carnitine [extracellular]. Transport of Succinyl Carnitine (reversible), no gene assigned.
- Tiglyl Carnitine [extracellular] → Tiglyl Carnitine [cytosol]. Transport of Tiglyl Carnitine, no gene assigned.
- Tiglyl Carnitine [cytosol] → Tiglyl Carnitine [extracellular]. Transport of Tiglyl Carnitine (reversible), no gene assigned.
- Glutaryl Carnitine [extracellular] → Glutaryl Carnitine [cytosol]. Transport of Glutaryl Carnitine, no gene assigned.
- Glutaryl Carnitine [cytosol] → Glutaryl Carnitine [extracellular]. Transport of Glutaryl Carnitine (reversible), no gene assigned.
- Adipoyl Carnitine [extracellular] → Adipoyl Carnitine [cytosol]. Transport of Adipoyl Carnitine, no gene assigned.
- Adipoyl Carnitine [cytosol] → Adipoyl Carnitine [extracellular]. Transport of Adipoyl Carnitine (reversible), no gene assigned.
- Octenoyl Carnitine [extracellular] → Octenoyl Carnitine [cytosol]. Transport of Octenoyl Carnitine, no gene assigned.
- Octenoyl Carnitine [cytosol] → Octenoyl Carnitine [extracellular]. Transport of Octenoyl Carnitine (reversible), no gene assigned.
- L-octanoylcarnitine [extracellular] → L-octanoylcarnitine [cytosol]. Transport of Octanoyl Carnitine, no gene assigned.
- L-octanoylcarnitine [cytosol] → L-octanoylcarnitine [extracellular]. Transport of Octanoyl Carnitine (reversible), no gene assigned.
- Suberyl Carnitine [extracellular] → Suberyl Carnitine [cytosol]. Transport of Suberyl Carnitine, no gene assigned.
- Suberyl Carnitine [cytosol] → Suberyl Carnitine [extracellular]. Transport of Suberyl Carnitine (reversible), no gene assigned.
- Lauroyl Carnitine [extracellular] → Lauroyl Carnitine [cytosol]. Transport of Lauroyl Carnitine, no gene assigned.
- Lauroyl Carnitine [cytosol] → Lauroyl Carnitine [extracellular]. Transport of Lauroyl Carnitine (reversible), no gene assigned.
- Dodecenoyl Carnitine [extracellular] → Dodecenoyl Carnitine [cytosol]. Transport of Dodecenoyl Carnitine, no gene assigned.
- Dodecenoyl Carnitine [cytosol] → Dodecenoyl Carnitine [extracellular]. Transport of Dodecenoyl Carnitine (reversible), no gene assigned.
- Decadienoyl Carnitine [extracellular] → Decadienoyl Carnitine [cytosol]. Transport of Decadienoyl Carnitine, no gene assigned.
- Decadienoyl Carnitine [cytosol] → Decadienoyl Carnitine [extracellular]. Transport of Decadienoyl Carnitine (reversible), no gene assigned.
- Isovaleryl Carnitine [extracellular] → Isovaleryl Carnitine [cytosol]. Transport of Isovaleryl Carnitine, no gene assigned.
- Isovaleryl Carnitine [cytosol] → Isovaleryl Carnitine [extracellular]. Transport of Isovaleryl Carnitine (reversible), no gene assigned.
- Tetradecadienoyl Carnitine [extracellular] → Tetradecadienoyl Carnitine [cytosol]. Transport of Tetradecadienoyl Carnitine, no gene assigned.
- Tetradecadienoyl Carnitine [cytosol] → Tetradecadienoyl Carnitine [extracellular]. Transport of Tetradecadienoyl Carnitine (reversible), no gene assigned.
- Tetradecenoyl Carnitine [extracellular] → Tetradecenoyl Carnitine [cytosol]. Transport of Tetradecenoyl Carnitine, no gene assigned.
- Tetradecenoyl Carnitine [cytosol] → Tetradecenoyl Carnitine [extracellular]. Transport of Tetradecenoyl Carnitine (reversible), no gene assigned.
- Hexanoate (N-C6:0) [mitochondria] → Hexanoate (N-C6:0) [cytosol]. Transport of Hexanoate (N-C6:0), Mitochondrial, no gene assigned.
- Hexanoate (N-C6:0) [cytosol] → Hexanoate (N-C6:0) [extracellular]. Transport of Hexanoate (N-C6:0), Extracellular, no gene assigned.
- Hexanoate (N-C6:0) [extracellular] → Hexanoate (N-C6:0) [cytosol]. Transport of Hexanoate (N-C6:0), Extracellular (reversible), no gene assigned.
- Hexanoate (N-C6:0) [cytosol] → Hexanoate (N-C6:0) [mitochondria]. Transport of Hexanoate (N-C6:0), Mitochondrial (reversible), no gene assigned.
- Hexanoate (N-C6:0) [cytosol] → Hexanoate (N-C6:0) [peroxisome]. Transport of Hexanoate (N-C6:0), Peroxisome (reversible), no gene assigned.
- Hexanoate (N-C6:0) [peroxisome] → Hexanoate (N-C6:0) [cytosol]. Transport of Hexanoate (N-C6:0), Peroxisome, no gene assigned.
- glcnac-alpha-1,4-core 1 [cytosol] → glcnac-alpha-1,4-core 1 [extracellular]. Extracellular Transport of gncore  1, no gene assigned.
- glcnac-alpha-1,4-core 1 [extracellular] → glcnac-alpha-1,4-core 1 [cytosol]. Extracellular Transport of gncore  1 (reversible), no gene assigned.
- glcnac-alpha-1,4-core 1 [cytosol] → glcnac-alpha-1,4-core 1 [Golgi apparatus]. Transport of gncore  1, Golgi Apparatus (reversible), no gene assigned.
- glcnac-alpha-1,4-core 1 [Golgi apparatus] → glcnac-alpha-1,4-core 1 [cytosol]. Transport of gncore  1, Golgi Apparatus, no gene assigned.
- L-Homocystine [cytosol] → L-Homocystine [extracellular]. Transport of Homocystine, no gene assigned.
- L-Homocystine [extracellular] → L-Homocystine [cytosol]. Transport of Homocystine (reversible), no gene assigned.
- homocysteine [extracellular] → homocysteine [cytosol]. Homocysteine Transport, Extracellular, no gene assigned.
- homocysteine [cytosol] → homocysteine [extracellular]. Homocysteine Transport, Extracellular (reversible), no gene assigned.
- D-Galactosamine [extracellular] → D-Galactosamine [cytosol]. Galactosamine Import, no gene assigned.
- D-Galactosamine [cytosol] → D-Galactosamine [extracellular]. Galactosamine Import (reversible), no gene assigned.
- Menaquinone-10 [cytosol] → Menaquinone-10 [extracellular]. Menaquinone Secretion/ Uptake (Menaquinone 10), no gene assigned.
- Menaquinone-10 [extracellular] → Menaquinone-10 [cytosol]. Menaquinone Secretion/ Uptake (Menaquinone 10) (reversible), no gene assigned.
- Menaquinone-11 [cytosol] → Menaquinone-11 [extracellular]. Menaquinone Secretion/ Uptake (Menaquinone 11), no gene assigned.
- Menaquinone-11 [extracellular] → Menaquinone-11 [cytosol]. Menaquinone Secretion/ Uptake (Menaquinone 11) (reversible), no gene assigned.
- Menaquinone-7 [cytosol] → Menaquinone-7 [extracellular]. Menaquinone Secretion/ Uptake (Menaquinone 7), no gene assigned.
- Menaquinone-7 [extracellular] → Menaquinone-7 [cytosol]. Menaquinone Secretion/ Uptake (Menaquinone 7) (reversible), no gene assigned.
- Menaquinone-9 [cytosol] → Menaquinone-9 [extracellular]. Menaquinone Secretion/ Uptake (Menaquinone 9), no gene assigned.
- Menaquinone-9 [extracellular] → Menaquinone-9 [cytosol]. Menaquinone Secretion/ Uptake (Menaquinone 9) (reversible), no gene assigned.
- de-Fuc form of PA6 (wo peptide linkage) [extracellular] → de-Fuc form of PA6 (wo peptide linkage) [cytosol]. De-Fuc Form of Pa6 (W/O Peptide Linkage) Transport, Lysosome to Extracellular, no gene assigned.
- de-Fuc form of PA6 (wo peptide linkage) [cytosol] → de-Fuc form of PA6 (wo peptide linkage) [extracellular]. De-Fuc Form of Pa6 (W/O Peptide Linkage) Transport, Lysosome to Extracellular (reversible), no gene assigned.
- H+ [extracellular] + lipoamide [extracellular] → H+ [cytosol] + lipoamide [cytosol]. Lipoamide Transport (EC 3.1.1.23), no gene assigned.
- lipoamide [cytosol] + H+ [inner mitochondria] → H+ [mitochondria] + lipoamide [mitochondria]. Transport of Lipoamide, Mitochondrial, no gene assigned.
- H+ [cytosol] + lipoamide [cytosol] → H+ [extracellular] + lipoamide [extracellular]. Lipoamide Transport (reversible) (EC 3.1.1.23), no gene assigned.
- PGP-CL pool [mitochondria] → PGP-CL pool [cytosol]. Transport of Phosphatidyl Glycerol Phosphate, Mitochondrial (EC 6.2.1.2), no gene assigned.
- PGP-CL pool [cytosol] → PGP-CL pool [mitochondria]. Transport of Phosphatidyl Glycerol Phosphate, Mitochondrial (reversible) (EC 6.2.1.2), no gene assigned.
- O-methylhippurate [cytosol] → O-methylhippurate [extracellular]. Transport of O-Methylhippurate, Extracellular, no gene assigned.
- O-methylhippurate [extracellular] → O-methylhippurate [cytosol]. Transport of O-Methylhippurate, Extracellular (reversible), no gene assigned.
- glycogenin G4G4 [cytosol] → glycogenin G4G4 [extracellular]. Transport of Phosphorylase-Limit Dextrin, no gene assigned.
- glycogenin G4G4 [extracellular] → glycogenin G4G4 [cytosol]. Transport of Phosphorylase-Limit Dextrin (reversible), no gene assigned.
- 5beta-cholestane-3alpha,7alpha,26-triol [cytosol] + Na+ [cytosol] → Na+ [extracellular] + 5beta-cholestane-3alpha,7alpha,26-triol [extracellular]. Transport of 5Beta-Cholestane-3Alpha, 7Alpha, 26-Triol, Sodium Symport, encoded by Slc10a1.
- Na+ [extracellular] + 5beta-cholestane-3alpha,7alpha,26-triol [extracellular] → 5beta-cholestane-3alpha,7alpha,26-triol [cytosol] + Na+ [cytosol]. Transport of 5Beta-Cholestane-3Alpha, 7Alpha, 26-Triol, Sodium Symport (reversible), encoded by Slc10a1.
- 5beta-cholestane-3alpha,7alpha,26-triol + ATP + H2O → pmet_MA-R11380 in the cytosol. Transport of 5Beta-Cholestane-3Alpha, 7Alpha, 26-Triol, Active Transport (arm), encoded by Abcb11 or Abcc3.
- 5.2214e-06 prot_Q9QY30 [cytosol] + pmet_MA-R11380 [cytosol] → ADP [cytosol] + H+ [cytosol] + Pi [cytosol] + 5beta-cholestane-3alpha,7alpha,26-triol [extracellular]. Transport of 5Beta-Cholestane-3Alpha, 7Alpha, 26-Triol, Active Transport (No1), encoded by Abcb11.
- 5.2214e-06 prot_B2RX12 [cytosol] + pmet_MA-R11380 [cytosol] → ADP [cytosol] + H+ [cytosol] + Pi [cytosol] + 5beta-cholestane-3alpha,7alpha,26-triol [extracellular]. Transport of 5Beta-Cholestane-3Alpha, 7Alpha, 26-Triol, Active Transport (No2), encoded by Abcc3.
- Na+ [cytosol] + 7-Ketolithocholate [cytosol] → Na+ [extracellular] + 7-Ketolithocholate [extracellular]. Transport of 7-Ketolithocholate, Sodium Symport, encoded by Slc10a1.
- Na+ [extracellular] + 7-Ketolithocholate [extracellular] → Na+ [cytosol] + 7-Ketolithocholate [cytosol]. Transport of 7-Ketolithocholate, Sodium Symport (reversible), encoded by Slc10a1.
- ATP + H2O + 7-Ketolithocholate → pmet_MA-R11388 in the cytosol. Transport of 7-Ketolithocholate, Active Transport (arm), encoded by Abcb11 or Abcc3.
- 5.2214e-06 prot_Q9QY30 [cytosol] + pmet_MA-R11388 [cytosol] → ADP [cytosol] + H+ [cytosol] + Pi [cytosol] + 7-Ketolithocholate [extracellular]. Transport of 7-Ketolithocholate, Active Transport (No1), encoded by Abcb11.
- 5.2214e-06 prot_B2RX12 [cytosol] + pmet_MA-R11388 [cytosol] → ADP [cytosol] + H+ [cytosol] + Pi [cytosol] + 7-Ketolithocholate [extracellular]. Transport of 7-Ketolithocholate, Active Transport (No2), encoded by Abcc3.
- Menaquinone-8 [cytosol] → Menaquinone-8 [extracellular]. Menaquinone Secretion/ Uptake (Menaquinone 8), no gene assigned.
- Menaquinone-8 [extracellular] → Menaquinone-8 [cytosol]. Menaquinone Secretion/ Uptake (Menaquinone 8) (reversible), no gene assigned.
- H+ [extracellular] + phenylpyruvate [extracellular] → H+ [cytosol] + phenylpyruvate [cytosol]. Transport of Phenylpyruvate via Proton Symport, encoded by Slc16a1 or Slc16a3 or Slc16a7.
- H+ [cytosol] + phenylpyruvate [cytosol] → H+ [extracellular] + phenylpyruvate [extracellular]. Transport of Phenylpyruvate via Proton Symport (reversible), encoded by Slc16a1 or Slc16a3 or Slc16a7.
- H+ [cytosol] + phenylpyruvate [cytosol] → H+ [mitochondria] + phenylpyruvate [mitochondria]. Transport of Phenylpyruvate via Proton Symport, Mitochondrial (reversible), encoded by Mpc1 and Mpc2.